HealthyGEM (ssbio/Alveolar-Macrophage): Tyrosine metabolism
Organism: Homo sapiens
35 reactions and 34 genes.

1. L-phenylalanine carboxy-lyase (phenylethylamine-forming) (MAR04681), EC 4.1.1.28
   H+ + phenylalanine → CO2 + phenethylamine  (cytosol)
   Genes: DDC

2. Phenethylamine:oxygen oxidoreductase (deaminating) (MAR04682), EC 1.4.3.4, 1.4.3.21
   H2O + O2 + phenethylamine → H+ + H2O2 + NH3 + phenylacetaldehyde  (cytosol)
   Genes: AOC1 or MAOB or AOC3 or AOC2 or MAOA

3. Phenylacetaldehyde:NAD+ oxidoreductase (MAR04683), EC 1.2.1.5, 1.2.1.39
   H2O + NAD+ + phenylacetaldehyde → 2 H+ + NADH + phenylacetate  (cytosol)
   Genes: ALDH3B1 or ALDH3A1 or ALDH3B2 or ALDH1A3
   Evidence: PMID 15230339

4. Aldehyde:NADP+ oxidoreductase (MAR04686), EC 1.2.1.5
   2 H+ + NADPH + phenylacetate ⇌ H2O + NADP+ + phenylacetaldehyde  (cytosol)
   Genes: ALDH3B1 or ALDH3A1 or ALDH3B2 or ALDH1A3
   Evidence: PMID 17379813, 18621017

5. MAR04702, EC 4.1.1.-
   homogentisate + NADPH + O2 → CO2 + gentisate aldehyde + H2O + NADP+  (cytosol)

6. Gentisate aldehyde:NAD+ oxidoreductase (MAR04703), EC 1.2.1.29
   gentisate aldehyde + H2O + NAD+ → 2,5-dihydroxybenzoate + 2 H+ + NADH  (cytosol)
   Genes: AOX1
   Evidence: PMID 11569919, 16143537

7. MAR04704, EC 1.2.3.1
   gentisate aldehyde + H2O + O2 → 2,5-dihydroxybenzoate + H+ + H2O2  (cytosol)
   Genes: AOX1
   Evidence: PMID 11569919, 16143537

8. MAR07689, EC 2.8.2.1
   dopamine + PAPS → dopamine-3-O-sulfate + H+ + PAP  (cytosol)
   Genes: SULT1A1 or SULT1A2

9. NADPH:oxygen oxidoreductase (MAR07701), EC 1.11.1.-, 1.6.3.1
   H+ + NADPH + O2 → H2O2 + NADP+  (cytosol)
   Genes: DUOX1 or DUOX2

10. methylamine:oxygen oxidoreductase (deaminating) (copper-containing) (MAR08529), EC 1.4.3.6, 1.4.3.21, 1.4.3.22
   H2O + methylamine + O2 → formaldehyde + H+ + H2O2 + NH3  (cytosol)
   Genes: AOC1 or AOC3 or AOC2
   Evidence: PMID 11136547, 14715500, 9131641

11. S-(hydroxymethyl)glutathione formaldehyde-lyase (glutathione-forming) (MAR03935), EC 4.4.1.22
   formaldehyde + GSH ⇌ hydroxymethylglutathione  (cytosol)
   Genes: HMGCL

12. MAR08530, EC 1.1.1.1
   formaldehyde + GSH + NAD+ ⇌ formylglutathione + H+ + NADH  (cytosol)
   Genes: ADH6 or ADH1A or ADH7 or ADH1B or ADH5 or ADH1C

13. MAR08533, EC 1.14.18.1
   2 2-carboxy-2,3-dihydro-5,6-dihydroxyindole + O2 → 2 H2O + 2 L-dopachrome  (cytosol)
   Genes: TYR

14. MAR08534, EC 2.8.2.1
   PAPS + triiodothyronine → 3,5,3-triiodothyronine-4-sulfate + H+ + PAP  (cytosol)
   Genes: SULT1A1 or SULT1A2

15. MAR08535, EC 2.8.2.1
   PAPS + tyramine → H+ + PAP + tyramine-O-sulfate  (cytosol)
   Genes: SULT1A1 or SULT1A2

16. L-tyrosine,tetrahydrobiopterin:oxygen oxidoreductase(3-hydroxylating) (MAR08537), EC 1.14.16.2
   O2 + tetrahydrobiopterin + tyrosine → 4alpha-hydroxytetrahydrobiopterin + L-dopa  (cytosol)
   Genes: TH

17. 3,4-dihydroxy-L-phenylalanine:oxygen oxidoreductase (MAR08542), EC 1.14.18.1
   2 L-dopa + O2 → 2 H2O + 2 L-dopaquinone  (cytosol)
   Genes: TYR

18. 1,2-benzenediol:oxygen oxidoreductase (MAR08541), EC 1.14.18.1
   O2 + 2 tyrosine → 2 L-dopa  (cytosol)
   Genes: TYR

19. Formation of Vanilpyruvic Acid from Vanilalanine (MAR11467), EC 2.6.1.2
   3-O-methyldopa + AKG ⇌ glutamate + Vanilpyruvic Acid  (cytosol)
   Genes: GPT

20. Dopamine 4-O-Sulfotransferase (MAR12001), EC 2.8.2.1
   dopamine + PAPS → H+ + PAP + Dopamine 4-O-Sulphate  (cytosol)
   Genes: SULT1A1
   Evidence: PMID 23683503

21. Dopamine 4-O-Glucuronidation (MAR12002), EC 2.4.1.17
   dopamine + UDP-glucuronate → H+ + UDP + Dopamine-4-O-Glucuronide  (cytosol)
   Genes: (CHPF and CHSY1) or CSGALNACT1 or CSGALNACT2
   Evidence: PMID 19116261

22. Dopamine 3-O-Glucuronidation (MAR12003), EC 2.4.1.17
   dopamine + UDP-glucuronate → H+ + UDP + Dopamine-3-O-Glucuronide  (cytosol)
   Genes: (CHPF and CHSY1) or CSGALNACT1 or CSGALNACT2
   Evidence: PMID 23683503

23. Tyrosinase: Dopamine Oxidation (MAR12004), EC 1.14.18.1
   2 dopamine + O2 → 2 dopamine-O-quinone + 2 H2O  (cytosol)
   Genes: TYR
   Evidence: PMID 10563835

24. 3, 4-Dihydroxyphenylethanol:NADP+ Reductase (MAR12005), EC 1.1.1.2
   3,4-dihydroxyphenylacetaldehyde + H+ + NADPH → NADP+ + 3,4-Dihydroxyphenylethanol  (cytosol)
   Genes: AKR1A1
   Evidence: PMID 10797558

25. Gamma-Glutamyltransferase (MAR12014), EC 2.3.2.2
   H2O + 5-S-glutathionyl-L-dopa ⇌ glutamate + 5-S-Cysteinylglycine Dopa  (extracellular)
   Genes: GGT5
   Evidence: PMID 9195564

26. Dt-Diaphorase: NADP Quinone Oxireductase (MAR12020)
   H+ + NADPH + 2,3-Dihydro-1H-Indole-5,6-Dione → leukoaminochrome + NADP+  (cytosol)
   Genes: NQO1
   Evidence: PMID 22966478

27. Dt-Diaphorase: NAD Quinone Oxireductase (MAR12021)
   H+ + NADH + 2,3-Dihydro-1H-Indole-5,6-Dione → leukoaminochrome + NAD+  (cytosol)
   Genes: NQO1
   Evidence: PMID 22966478

28. 2, 3-Dihydro-1H-Indole-5, 6-Dione Tautomerization (MAR12022)
   2,3-Dihydro-1H-Indole-5,6-Dione ⇌ dopaminochrome  (cytosol)

29. Tyrosinase: 5, 6-Dihydroxyindole Oxygen Oxidoreductase (MAR12024), EC 1.14.18.1
   2 dopaminochrome + O2 → 2 H2O + 2 indole-5,6-quinone  (cytosol)
   Genes: TYR
   Evidence: PMID 24548101

30. 2, 3-Dihydro-1H-Indole-5, 6-Dione Glutathione Conjugation (MAR12023), EC 2.5.1.18
   GSH + 2,3-Dihydro-1H-Indole-5,6-Dione ⇌ 4-S-Glutathionyl-5,6-Dihydroxyindoline  (cytosol)
   Genes: GSTM2
   Evidence: PMID 24548101

31. Phenylacetaldehyde:NAD+ oxidoreductase (MAR04685), EC 1.2.1.5, 1.2.1.39
   H2O + NAD+ + phenylacetaldehyde → 2 H+ + NADH + phenylacetate  (mitochondria)
   Genes: ALDH3B1 or ALDH3A1 or ALDH3B2 or ALDH1A3
   Evidence: PMID 15230339

32. Aldehyde:NADP+ oxidoreductase (MAR04687), EC 1.2.1.5
   2 H+ + NADPH + phenylacetate ⇌ H2O + NADP+ + phenylacetaldehyde  (mitochondria)
   Genes: ALDH3B1 or ALDH3A1 or ALDH3B2 or ALDH1A3
   Evidence: PMID 17379813, 18621017

33. iodide:hydrogen-peroxide oxidoreductase (MAR06988), EC 1.11.1.8
   2 H+ + H2O2 + 2 iodide → 2 H2O + iodine  (cytosol)
   Genes: TPO

34. MAR08543, EC 1.11.1.8
   3-iodo-L-tyrosine + iodine → 3,5-diiodo-L-tyrosine + H+ + iodide  (cytosol)
   Genes: TPO

35. MAR08544, EC 1.11.1.8
   iodine + tyrosine → 3-iodo-L-tyrosine + H+ + iodide  (cytosol)
   Genes: TPO